One subsystem of 861.5 (emmamglass/PATHGENN), a genome-scale metabolic model of Fusobacterium ulcerans: 11 reactions and 28 genes.
The model file names no subsystems; reactions are grouped by the subsystem or pathway that their identifiers have in BiGG, VMH, KEGG or MetaCyc, so a group may be only a fragment of its pathway.
Gene identifiers with a prefix, such as sxo:SXYL_00109, appear to be sequence matches in KEGG and can belong to other species.

1. N-Succinyl-LL-2,6-diaminoheptanedioate amidohydrolase, EC 3.5.1.18
   N-Succinyl-L-2,6-diaminopimelate + H2O <=> LL-2,6-Diaminopimelate + Succinate  (cytosol)
   Genes: sxo:SXYL_00109 or bcoh:BC6307_06000 or ful:C4N20_06005 or fva:FV113G1_24720 or sagq:EP23_08885 or ful:C4N20_01805 or skl:C7J89_02830 or ful:C4N20_00900 or fva:FV113G1_02270 or ful:C4N20_12145

2. DAPE, EC 5.1.1.7
   LL-2,6-Diaminopimelate <=> meso-2,6-Diaminopimelate  (cytosol)
   Genes: ful:C4N20_00440

3. DAP-decarboxylase, EC 4.1.1.20
   H+ + meso-2,6-Diaminopimelate => L-Lysine + CO2  (cytosol)
   Genes: caer:CSV91_01285 or ful:C4N20_14485 or ful:C4N20_00455

4. Udp-N-Acetylmuramoyl-L-Alanyl-D-Glutamate:(L)-Meso-2,6-Diaminoheptanedioate Gamma-Ligase (Adp-Forming), EC 6.3.2.13
   UDP-N-acetylmuramoyl-L-alanyl-D-glutamate + ATP + meso-2,6-Diaminopimelate => UDP-N-acetylmuramoyl-L-alanyl-D-gamma-glutamyl-meso-2-6-diaminopimelate + ADP + Phosphate + H+  (cytosol)
   Genes: ful:C4N20_07725 or dvn:HQ394_11135

5. UDP-N-acetylmuramoyl-L-alanyl-D-glutamyl-meso-2,6-diaminopimeloyl-D-alanyl-D-alanine synthetase, EC 6.3.2.10, 6.3.2.15
   UDP-N-acetylmuramoyl-L-alanyl-D-gamma-glutamyl-meso-2-6-diaminopimelate + ATP + Ala-Ala <=> UDP-N-acetylmuramoyl-L-alanyl-D-glutamyl-6-carboxy-L-lysyl-D-alanyl- D-alanine + ADP + Phosphate + H+  (cytosol)
   Genes: halk:CUU95_12670 or hmo:HM1_1592 or ful:C4N20_06430 or slac:SKTS_14590

6. N6-Acetyl-LL-2,6-diaminoheptanedioate amidohydrolase, EC 3.5.1.47
   N-acetyl-LL-2,6-diaminopimelate + H2O <=> LL-2,6-Diaminopimelate + Acetate  (cytosol)
   Genes: cdf:CD630_32210

7. 2-Aminoadipic Aminotransferase, EC 2.6.1.39
   L-2-Aminoadipate + 2-Oxoglutarate <=> 2-Oxoadipate + L-Glutamate  (cytosol)
   Genes: has:Halsa_2304 or ful:C4N20_08565 or ful:C4N20_11340

8. Acetyl-L,L-diaminopimelate aminotransferase, EC 2.6.1.-
   N-acetyl-LL-2,6-diaminopimelate + 2-Oxoglutarate <=> L-Glutamate + L-2-Acetamido-6-oxopimelate  (cytosol)
   Genes: ful:C4N20_04130

9. Acetyl-CoA:L-2,3,4,5-tetrahydrodipicolinate N2-acetyltransferase, EC 2.3.1.89
   tetrahydrodipicolinate + H2O + Acetyl-CoA <=> L-2-Acetamido-6-oxopimelate + CoA  (cytosol)
   Genes: fri:FraEuI1c_6084 or ful:C4N20_04135

10. (S)-2,3,4,5-tetrahydropyridine-2,6-dicarboxylate:NAD(P)+ oxidoreductase, EC 1.3.1.26
   NAD + tetrahydrodipicolinate <=> Dihydrodipicolinate + NADH + H+  (cytosol)
   Genes: ful:C4N20_04140

11. (S)-2,3,4,5-tetrahydropyridine-2,6-dicarboxylate:NAD(P)+ oxidoreductase, EC 1.3.1.26
   NADP + tetrahydrodipicolinate <=> NADPH + H+ + Dihydrodipicolinate  (cytosol)
   Genes: ful:C4N20_04140

Genes: sxo:SXYL_00109, bcoh:BC6307_06000, ful:C4N20_06005, fva:FV113G1_24720, sagq:EP23_08885, ful:C4N20_01805, skl:C7J89_02830, ful:C4N20_00900, fva:FV113G1_02270, ful:C4N20_12145, ful:C4N20_00440, caer:CSV91_01285, ful:C4N20_14485, ful:C4N20_00455, has:Halsa_2304, ful:C4N20_08565, ful:C4N20_11340, fri:FraEuI1c_6084, ful:C4N20_04135, ful:C4N20_04140, halk:CUU95_12670, hmo:HM1_1592, ful:C4N20_06430, slac:SKTS_14590, ful:C4N20_04130, cdf:CD630_32210, ful:C4N20_07725, dvn:HQ394_11135

Subsystem: Lysine biosynthesis